One subsystem of Model Exported from COBRA Toolbox (hongzhonglu/yeast_GEM_multi_omics_analysis), a genome-scale metabolic model of Saccharomyces cerevisiae S288C: 15 reactions and 6 genes.

1. 3-dehydrosphinganine reductase
   3-ketosphinganine + H+ + NADPH => NADP(+) + sphinganine  (cytoplasm)
   Genes: TSC10 [YBR265W]
   Note: model.S(602,36) curated (PR #222)

2. dihydroceramidase
   lignoceric acid + sphinganine <=> ceramide-1 (C24) + H2O  (cytoplasm)
   Genes: YDC1 [YPL087W]
   Note: model.S(611,297) curated (PR #222)

3. ceramide-1 hydroxylase (24C)
   ceramide-1 (C24) + H+ + NADPH + oxygen => ceramide-2' (C24) + H2O + NADP(+)  (cytoplasm)
   Genes: SCS7 [YMR272C]

4. dihydroceramidase
   cerotic acid + sphinganine <=> ceramide-1 (C26) + H2O  (cytoplasm)
   Genes: YDC1 [YPL087W]
   Note: model.S(611,298) curated (PR #222)

5. ceramide-1 hydroxylase (26C)
   ceramide-1 (C26) + H+ + NADPH + oxygen => ceramide-2' (C26) + H2O + NADP(+)  (cytoplasm)
   Genes: SCS7 [YMR272C]

6. sphingolipid long chain base kinase (sphinganine)
   ATP + sphinganine => ADP + H+ + sphinganine 1-phosphate  (cytoplasm)
   Genes: LCB5 [YLR260W] or LCB4 [YOR171C]

7. ceramide-3 synthase (24C)
   ceramide-2 (C24) + H+ + NADPH + oxygen => ceramide-3 (C24) + H2O + NADP(+)  (cytoplasm)
   Genes: SCS7 [YMR272C]

8. ceramide-4 synthase (24C)
   ceramide-3 (C24) + H+ + NADPH + oxygen => ceramide-4 (C24) + H2O + NADP(+)  (cytoplasm)
   Genes: SCS7 [YMR272C]

9. ceramide-3 synthase (26C)
   ceramide-2 (C26) + H+ + NADPH + oxygen => ceramide-3 (C26) + H2O + NADP(+)  (cytoplasm)
   Genes: SCS7 [YMR272C]

10. ceramide-4 synthase (26C)
   ceramide-3 (C26) + H+ + NADPH + oxygen => ceramide-4 (C26) + H2O + NADP(+)  (cytoplasm)
   Genes: SCS7 [YMR272C]

11. dihydroceramidase
   ceramide-2 (C24) + H2O => lignoceric acid + phytosphingosine  (cytoplasm)
   Genes: YDC1 [YPL087W]
   Note: model.S(611,299) curated (PR #222)

12. sphingolipid long chain base kinase (phytosphingosine)
   ATP + phytosphingosine => ADP + H+ + phytosphingosine 1-phosphate  (cytoplasm)
   Genes: LCB5 [YLR260W] or LCB4 [YOR171C]

13. dihydroceramidase
   ceramide-2 (C26) + H2O => cerotic acid + phytosphingosine  (cytoplasm)
   Genes: YDC1 [YPL087W]
   Note: model.S(611,300) curated (PR #222)

14. 2-Propyn-1-al:NAD+ oxidoreductase
   H2O + NAD + 2-Propynal <=> 2 H+ + NADH + Propynoate  (cytoplasm)
   Genes: HFD1 [YMR110C]
   Note: added after new annotation (PR #142)

15. 3alpha,7alpha-Dihydroxy-5beta-cholestan-26-al:NAD+ oxidoreductase
   H2O + NAD + 3alpha,7alpha-Dihydroxy-5beta-cholestan-26-al <=> 2 H+ + NADH + 3alpha,7alpha-Dihydroxy-5beta-cholestanate  (cytoplasm)
   Genes: HFD1 [YMR110C]
   Note: added after new annotation (PR #142)

Genes: TSC10, SCS7, YDC1, LCB5, LCB4, HFD1

Subsystem: Sphingolipid metabolism